Vitamin B6 metabolism in Bacteroides fragilis YCH46
Subsystem of AGORA2 Bacteroides fragilis YCH46, a genome-scale metabolic model of Bacteroides fragilis YCH46, version 2.01. It holds 13 reactions and 14 genes.

1. Erythrose 4-phosphate dehydrogenase (E4PD), EC 1.2.1.72
   D-Erythrose 4-phosphate + Water + Nicotinamide adenine dinucleotide <-> 4-Phospho-D-erythronate + 2 proton + Nicotinamide adenine dinucleotide - reduced  (cytosol)
   Genes: 295405.11.967.peg
   MetaNetX MNXR1822

2. Erythronate 4-phosphate (4per) dehydrogenase (PERD), EC 1.1.1.290
   4-Phospho-D-erythronate + Nicotinamide adenine dinucleotide <-> proton + Nicotinamide adenine dinucleotide - reduced + 2-Oxo-3-hydroxy-4-phosphobutanoate  (cytosol)
   Genes: 295405.11.1963_4.peg or 295405.11.252_3.peg
   MetaNetX MNXR4160

3. O-Phospho-4-hydroxy-L-threonine:2-oxoglutarate aminotransferase (OHPBAT), EC 2.6.1.52
   L-glutamate + 2-Oxo-3-hydroxy-4-phosphobutanoate <-> 2-Oxoglutarate + O-Phospho-4-hydroxy-L-threonine  (cytosol)
   Genes: 295405.11.1962.peg
   MetaNetX MNXR32039

4. 4-Hydroxy-L-threonine synthase (4HTHRS), EC 4.2.3.1
   Water + O-Phospho-4-hydroxy-L-threonine -> 4-Hydroxy-L-threonine + hydrogenphosphate  (cytosol)
   Genes: 6666666.58861.peg.670
   MetaNetX MNXR239

5. Pyridoxine 5-phosphate synthase (PDX5PS), EC 2.6.99.2
   1-deoxy-D-xylulose 5-phosphate + Nicotinamide adenine dinucleotide + O-Phospho-4-hydroxy-L-threonine -> Carbon dioxide + 2 Water + proton + Nicotinamide adenine dinucleotide - reduced + Pyridoxine 5-phosphate + hydrogenphosphate  (cytosol)
   Genes: 6666666.58861.peg.4020

6. Pyridoxine 5-Phosphate Oxidase (PDX5PO), EC 1.4.3.5
   O2 + Pyridoxine 5-phosphate -> Hydrogen peroxide + Pyridoxal 5-phosphate  (cytosol)
   Genes: 295405.11.1419.peg or 295405.11.2928.peg
   MetaNetX MNXR4138

7. pyridoxine 5-phosphate oxidase (anaerboic (PDX5PO2), EC 1.4.3.5
   Nicotinamide adenine dinucleotide + Pyridoxine 5-phosphate -> proton + Nicotinamide adenine dinucleotide - reduced + Pyridoxal 5-phosphate  (cytosol)
   Genes: 6666666.58861.peg.2470

8. NAD-dependent threonine 4-phosphate dehydrogenase (PHTHRDH), EC 1.1.1.262
   Nicotinamide adenine dinucleotide + O-Phospho-4-hydroxy-L-threonine <-> 2-Amino-3-oxo-4-phosphonooxybutyrate + proton + Nicotinamide adenine dinucleotide - reduced  (cytosol)
   Genes: 295405.11.1070_6.peg
   MetaNetX MNXR85368

9. pyridoxine 5-phosphate synthase (PDX5PSYN), EC 2.6.99.2
   3-Amino-2-oxopropyl phosphate + 1-deoxy-D-xylulose 5-phosphate -> 2 Water + proton + Pyridoxine 5-phosphate + hydrogenphosphate  (cytosol)
   Genes: 295405.11.3813.peg
   MetaNetX MNXR8716

10. Pyridoxamine Kinase (PYDAMK), EC 2.7.1.35
   ATP + Pyridoxamine -> ADP + proton + Pyridoxamine 5-phosphate  (cytosol)
   Genes: 6666666.58861.peg.3709
   Rhea 25107; KEGG R02493; MetaNetX MNXR103357

11. Pyridoxamine 5-Phosphate Oxidase (PYAM5POr), EC 1.4.3.5
   Water + O2 + Pyridoxamine 5-phosphate -> Hydrogen peroxide + Ammonium + Pyridoxal 5-phosphate  (cytosol)
   Genes: 6666666.58861.peg.1514
   MetaNetX MNXR84084

12. Pyridoxal Kinase (PYDXK), EC 2.7.1.35
   ATP + Pyridoxal -> ADP + proton + Pyridoxal 5-phosphate  (cytosol)
   Genes: 295405.11.3448_11.peg
   Rhea 10227; KEGG R00174; MetaNetX MNXR103361

13. Pyridoxine Kinase (PYDXNK), EC 2.7.1.35
   ATP + Pyridoxine -> ADP + proton + Pyridoxine 5-phosphate  (cytosol)
   Genes: 6666666.58861.peg.3709
   Rhea 25111; KEGG R01909; MetaNetX MNXR103362

Genes: 6666666.58861.peg.670, 295405.11.967.peg, 295405.11.1962.peg, 295405.11.1419.peg, 295405.11.2928.peg, 6666666.58861.peg.2470, 6666666.58861.peg.4020, 295405.11.3813.peg, 295405.11.1963_4.peg, 295405.11.252_3.peg, 295405.11.1070_6.peg, 6666666.58861.peg.1514, 6666666.58861.peg.3709, 295405.11.3448_11.peg